Lysine degradation in an organism or community that the file does not name
Subsystem of iPB890 (Fxe/biomodels), a genome-scale metabolic model of an organism or community that the file does not name. It holds 7 reactions and 17 genes.

1. 2-Phospho-D-glucerate hydro-lyase, EC 2.6.1.57
   2-Phospho-D-glycerate ⇌ H2O + Phosphoenolpyruvate  (cytoplasm)
   Genes: PST1557

2. D-Glyceraldehyde 3-phosphate:NADP+ oxidoreductase, EC 2.6.1.48
   H2O + D-Glyceraldehyde 3-phosphate + NADP+ → 3-Phospho-D-glycerate + NADPH + 2 H+  (cytoplasm)
   Genes: PST3494

3. Ethanol oxidoreductase, EC 1.2.1.-
   Ethanol + PQQ → PQQH2 + Acetaldehyde  (cytoplasm)
   Genes: PST2265 or PST2270

4. L-glutamine transport via ABC system, EC 2.6.1.57
   L-Glutamine [extracellular] + H2O [cytoplasm] + ATP [cytoplasm] → ADP [cytoplasm] + Orthophosphate [cytoplasm] + L-Glutamine [cytoplasm] + H+ [cytoplasm]
   Genes: PST4103 and PST4106 and PST4104 or PST2352 and PST4106 and PST4104 or PST4103 and PST2351 and PST4104 or PST2352 and PST2351 and PST4104 or PST4103 and PST4106 and PST2350 or PST2352 and PST4106 and PST2350 or PST4103 and PST2351 and PST2350 or PST2352 and PST2351 and PST2350

5. 4-Trimethylammoniobutanal:NAD+ oxidoreductase, EC 1.2.1.-
   H2O + 4-Trimethylammoniobutanal + NAD+ → 4-Trimethylammoniobutanoate + H+ + NADH  (cytoplasm)
   Genes: PST0046 or PST1745 or PST2071 or PST3679

6. L-Lysine carboxy-lyase, EC 4.1.1.19
   L-Lysine + H+ → Cadaverine + CO2  (cytoplasm)
   Genes: PST2250

7. Glutarate-semialdehyde:NAD+ oxidoreductase, EC 1.2.1.20
   H2O + 5-Oxopentanoate + NAD+ → Glutarate + 2 H+ + NADH  (cytoplasm)
   Genes: PST0096 or PST0740

Genes: PST1557, PST3494, PST2265, PST2270, PST4103, PST4106, PST4104, PST2352, PST2351, PST2350, PST0046, PST1745, PST2071, PST3679, PST2250, PST0096, PST0740